Histidine metabolism in Streptococcus mutans TCI 138
Subsystem of AGORA2 Streptococcus mutans TCI 138, a genome-scale metabolic model of Streptococcus mutans TCI 138, version 2.01. It holds 15 reactions and 23 genes.

- ATP + 5-Phospho-alpha-D-ribose 1-diphosphate -> Diphosphate + 1-(5-Phosphoribosyl)-ATP in the cytosol. ATP phosphoribosyltransferase (EC 2.4.2.17), encoded by (WP_002263173.1 or K77_RS0105480) or ((WP_002271663.1 or K77_RS0105485) and unknown gene).
- H2O + 1-(5-Phosphoribosyl)-ATP -> H+ + Diphosphate + 1-(5-Phosphoribosyl)-AMP in the cytosol. phosphoribosyl-ATP pyrophosphatase (EC 3.6.1.31), encoded by ((WP_019318600.1 or K77_RS0105440) and K77_RS0105435) or hisE.
- H2O + 1-(5-Phosphoribosyl)-AMP -> 1-(5-Phosphoribosyl)-5-[(5-phosphoribosylamino)methylideneamino]imidazole-4-carboxamide in the cytosol. phosphoribosyl-AMP cyclohydrolase (EC 3.5.4.19), encoded by K77_RS0105435 and (WP_019318600.1 or K77_RS0105440).
- 1-(5-Phosphoribosyl)-5-[(5-phosphoribosylamino)methylideneamino]imidazole-4-carboxamide <-> 5-[(5-phospho-1-deoxyribulos-1-ylamino)methylideneamino]-1-(5-phosphoribosyl)imidazole-4-carboxamide in the cytosol. 1-(5-phosphoribosyl)-5-[(5-phosphoribosylamino)methylideneamino)imidazole-4-carboxamide isomerase (EC 5.3.1.16), encoded by K77_RS0105450.
- L-glutamine + 5-[(5-phospho-1-deoxyribulos-1-ylamino)methylideneamino]-1-(5-phosphoribosyl)imidazole-4-carboxamide -> 5-Amino-1-(5-Phospho-D-ribosyl)imidazole-4-carboxamide + D-erythro-1-(Imidazol-4-yl)glycerol 3-phosphate + L-glutamate + H+ in the cytosol. Imidazole-glycerol-3-phosphate synthase (EC 2.4.2.-), encoded by K77_RS0105455 and (WP_002277851.1 or K77_RS0105445).
- D-erythro-1-(Imidazol-4-yl)glycerol 3-phosphate -> H2O + 3-(Imidazol-4-yl)-2-oxopropyl phosphate in the cytosol. imidazoleglycerol-phosphate dehydratase (EC 4.2.1.19), encoded by K77_RS0105465 or WP_002277703.1.
- 2-Oxoglutarate + L-Histidinol phosphate <-> L-glutamate + 3-(Imidazol-4-yl)-2-oxopropyl phosphate in the cytosol. Histidinol-phosphate aminotransferase (EC 2.6.1.9), encoded by K77_RS0105490 and unknown gene.
- N-Formimidoyl-L-glutamate + H2O + H+ -> Formamide + L-glutamate in the cytosol. formimidoylglutamase (EC 3.5.3.8), encoded by K77_RS0100210.
- H2O + L-Histidinol phosphate -> L-Histidinol + phosphate in the cytosol. histidinol-phosphatase (EC 3.1.3.15), encoded by K77_RS0106260.
- H2O + L-Histidinol + 2 NAD+ -> 3 H+ + L-histidine + 2 NADH in the cytosol. histidinol dehydrogenase (EC 1.1.1.23), encoded by K77_RS0105475 or WP_002272372.1.
- H+ + L-histidine -> CO2 + Histamine in the cytosol. Histidine Decarboxylase (EC 4.1.1.22, 4.1.1.28), encoded by WP_002277882.1 or K77_RS0103000.
- L-Histidinol + NAD+ <-> H+ + L-Histidinal + NADH in the cytosol. L-histidinol:NAD+ oxidoreductase, encoded by (WP_002272372.1 or K77_RS0105475) or (K77_RS0105475 or WP_002272372.1).
- H2O + L-Histidinal + NAD+ -> 2 H+ + L-histidine + NADH in the cytosol. L-histidinal:NAD+ oxidoreductase, encoded by (WP_002272372.1 or K77_RS0105475) or (K77_RS0105475 or WP_002272372.1).
- H2O + Indole-3-acetamide -> indole-3-acetate + Ammonium in the cytosol. iad[c] amidohydrolase (EC 3.5.1.4), encoded by K77_RS0108215.
- H2O + N-Formyl-L-aspartate <-> L-aspartate + Formate in the cytosol. N-Formyl-L-aspartate amidohydrolase, encoded by K77_RS0107725.